De Novo Triacylglycerol Biosynthesis TG(a-25:0/15:0/14:0) (PW164740)

Organism: Bos taurus
Category: Metabolic
Propagated by homology from PW039758

Description
A triglyceride (TG, triacylglycerol, TAG, or triacylglyceride) is an ester derived from glycerol and three fatty acids. Triglycerides are the main constituents of body fat in humans and other animals, as well as vegetable fat. They are also present in the blood to enable the bidirectional transference of adipose fat and blood glucose from the liver, and are a major component of human skin oils. (Wikipedia) De novo biosynthesis of triglycerides is also known as the phosphatidic acid pathway, and it is mainly associated with the liver and adipose tissue. All membrane-localized enzymes are coloured dark green in the image. First, dihydroxyacetone phosphate (or glycerone phosphate) from glycolysis is used by the cytosolic enzyme glycerol-3-phosphate dehydrogenase [NAD(+)] to synthesize sn-glycerol 3-phosphate. Second, the mitochondrial outer membrane enzyme glycerol-3-phosphate acyltransferase esterifies an acyl-group to the sn-1 position of sn-glycerol 3-phosphate to form 1-acyl-sn-glycerol 3-phosphate (lysophosphatidic acid or LPA). The next three steps are localized to the endoplasmic reticulum membrane. The enzyme 1-acyl-sn-glycerol-3-phosphate acyltransferase converts LPA into phosphatidic acid (1,2-diacyl-sn-glycerol 3-phosphate) by esterifying an acyl-group to the sn-2 position of the glycerol backbone. Next, magnesium-dependent phosphatidate phosphatase catalyzes the conversion of phosphatidic acid into diacylglycerol. Last, the enzyme diacylglycerol O-acyltransferase synthesizes triacylglycerol from diacylglycerol and a fatty acyl-CoA.

Proteins
Glycerol-3-phosphate dehydrogenase [NAD(+)], cytoplasmic (GPD1, Q5EA88)

Metabolites
Anteisopentacosanoyl-CoA; Coenzyme A; DG(a-25:0/15:0/0:0); Dihydroxyacetone phosphate; Glycerol 3-phosphate; Hydrogen Ion; LysoPA(a-25:0/0:0); NAD; NADH; PA(a-25:0/15:0); Pentadecanoyl-CoA; Phosphate; Tetradecanoyl-CoA ; TG(a-25:0/15:0/14:0); Water

Reactions among these elements
1. Dihydroxyacetone phosphate + NADH => Glycerol 3-phosphate + NAD; enzyme: Glycerol-3-phosphate dehydrogenase [NAD(+)], cytoplasmic (GPD1)
2. Anteisopentacosanoyl-CoA + Glycerol 3-phosphate => Coenzyme A + LysoPA(a-25:0/0:0); enzyme: Glycerol-3-phosphate acyltransferase (GNPAT)
3. LysoPA(a-25:0/0:0) + Pentadecanoyl-CoA => Coenzyme A + PA(a-25:0/15:0); enzyme: 1-Acyl-sn-glycerol-3-phosphate acyltransferase (AGPAT1)
4. PA(a-25:0/15:0) + Water => DG(a-25:0/15:0/0:0) + Phosphate; enzyme: Phosphatidate phosphatase
5. DG(a-25:0/15:0/0:0) + Tetradecanoyl-CoA  => TG(a-25:0/15:0/14:0) + Coenzyme A; enzyme: Diacylglycerol O-acyltransferase